53345.74 (emmamglass/PATHGENN): Biotin metabolism
Organism: Enterococcus durans
3 reactions and 3 genes.
The model file names no subsystems; reactions are grouped by the subsystem or pathway that their identifiers have in BiGG, VMH, KEGG or MetaCyc, so a group may be only a fragment of its pathway.
Gene identifiers with a prefix, such as wci:WS105_0555, appear to be sequence matches in KEGG and can belong to other species.

1. Biotin:CoA ligase (AMP-forming) (rxn00792_c), EC 6.2.1.11, 6.3.4.10, 6.3.4.11
   BIOT + ATP → Biotinyl-5-AMP + PPi  (cytosol)
   Genes: wci:WS105_0555 or edu:LIU_01560

2. Biotinyl-5'-AMP:apo-[carboxylase] ligase (AMP-forming) (rxn06864_c), EC 6.3.4.10, 6.3.4.11, 6.3.4.15
   Apo-[carboxylase] + Biotinyl-5-AMP ⇌ AMP + 2 H+ + Holo-[carboxylase]  (cytosol)
   Genes: wci:WS105_0555 or edu:LIU_01560

3. 7,8-Diaminononanoate:carbon-dioxide cyclo-ligase (rxn27785_c), EC 6.3.3.3
   7-8-Diaminononanoate + ATP + CO2 → Dethiobiotin + ADP + Phosphate + 3 H+  (cytosol)
   Genes: sgl:SG1466